One subsystem of EMBL GEMs Propionibacterium acidifaciens DSM 21887, a genome-scale metabolic model of Propionibacterium acidifaciens DSM 21887: 13 reactions and 11 genes.
The model file names no subsystems; reactions are grouped by the subsystem or pathway that their identifiers have in BiGG, VMH, KEGG or MetaCyc, so a group may be only a fragment of its pathway.

reaction | equation | compartment | EC | gene rule | PMID
Homoserine O trans acetylase | Acetyl-CoA + L-Homoserine <-> CoA + O Acetyl L homoserine | cytosol | 2.3.1.31 | metW and metX | -
O acetylhomoserine  thiol  lyase | Hydrogen sulfide + O Acetyl L homoserine -> Acetate + H+ + L-Homocysteine | cytosol | 2.5.1.49 | - | -
Adenosylhomocysteinase | S-Adenosyl-L-homocysteine + H2O <-> Adenosine + L-Homocysteine | cytosol | 3.3.1.1 | - | -
Cystathionine beta synthase | L-Homocysteine + L-Serine -> L-Cystathionine + H2O | cytosol | 4.2.1.22 | WP_081660613.1 | -
Cystathionine b-lyase | L-Cystathionine + H2O -> L-Homocysteine + Ammonium + Pyruvate | cytosol | 4.4.1.8 | EGX94_RS06760 | -
Homocysteine S-methyltransferase | S-Adenosyl-L-methionine + L-Homocysteine -> S-Adenosyl-L-homocysteine + H+ + L-Methionine | cytosol | 2.1.1.10 | EGX94_RS08555 or mmuM | -
Cytosine 5 methyltransferase | S-Adenosyl-L-methionine + Cytosine <-> S-Adenosyl-L-homocysteine + H+ + 5-Methylcytosine | cytosol | 2.1.1.37 | - | -
Methionine adenosyltransferase | ATP + H2O + L-Methionine -> S-Adenosyl-L-methionine + Phosphate + Diphosphate | cytosol | 2.5.1.6 | metK | -
Methionine oxidation 2 (spontaneous) | Hydrogen peroxide + L-Methionine -> H2O + L-methionine-R-sulfoxide | cytosol | - | none (spontaneous) | -
L-methionine-R-sulfoxide reductase | L-methionine-R-sulfoxide + Reduced thioredoxin -> H2O + L-Methionine + Oxidized thioredoxin | cytosol | 1.8.4.14 | msrB | -
Methionine synthase | 5-Methyltetrahydrofolate + L-Homocysteine -> H+ + L-Methionine + 5,6,7,8-Tetrahydrofolate | cytosol | 2.1.1.13 | WP_028706010.1 or WP_081660465.1 | -
Homoserine O-succinyltransferase | L-Homoserine + Succinyl-CoA -> CoA + O-Succinyl-L-homoserine | cytosol | 2.3.1.46 | - | -
O-succinylhomoserine lyase (L-cysteine) | L-Cysteine + O-Succinyl-L-homoserine -> L-Cystathionine + H+ + Succinate | cytosol | 2.5.1.48 | metB | -

Subsystem: Methionine Metabolism